One subsystem of Lactobacillus gigeriorum DSM 23908 = CRBIP 24.85 (Tjmoutinho/Lactobacillus), a genome-scale metabolic model of Lactobacillus gigeriorum DSM 23908 = CRBIP 24.85: 4 reactions and 3 genes.
The model file names no subsystems; reactions are grouped by the subsystem or pathway that their identifiers have in BiGG, VMH, KEGG or MetaCyc, so a group may be only a fragment of its pathway.

- H2O + H+ + Cyromazine <-> NH3 + N-Cyclopropylammeline in the cytosol. rxn04779 (EC 3.5.4.-), encoded by 1423751_._3_._peg_._1116.
- H2O + H+ + N-Cyclopropylammeline <-> NH3 + N-Cyclopropylammelide in the cytosol. rxn04780 (EC 3.5.4.-), encoded by 1423751_._3_._peg_._1116.
- H2O + H+ + N-Cyclopropylammelide <-> Cyanuric acid + Cyclopropylamine in the cytosol. rxn04781 (EC 3.5.4.-), encoded by 1423751_._3_._peg_._1116.
- H2O + Biuret <-> NH3 + Allophanate in the cytosol. biuret amidohydrolase (EC 3.5.1.84), encoded by 1423751_._3_._peg_._1423 or 1423751_._3_._peg_._2.

Subsystem: Atrazine degradation